One subsystem of 142.3 (emmamglass/PATHGENN), a genome-scale metabolic model of Borrelia turicatae: 4 reactions and 1 gene.
The model file names no subsystems; reactions are grouped by the subsystem or pathway that their identifiers have in BiGG, VMH, KEGG or MetaCyc, so a group may be only a fragment of its pathway.
Gene identifiers with a prefix, such as fhw:RN87_10640, appear to be sequence matches in KEGG and can belong to other species.

reaction | equation | compartment | EC | gene rule | PMID
Gtp 8,9-Hydrolase | H2O + GTP → Formamidopyrimidine nucleoside triphosphate + H+ | cytosol | 3.5.4.16 | fhw:RN87_10640 | -
Formamidopyrimidine Nucleoside Triphosphate Amidohydrolase | H2O + Formamidopyrimidine nucleoside triphosphate ⇌ Formate + 2,5-Diaminopyrimidine nucleoside triphosphate + H+ | cytosol | 3.5.4.16 | fhw:RN87_10640 | -
2,5-Diaminopyrimidine Nucleoside Triphosphate Mutase | 2,5-Diaminopyrimidine nucleoside triphosphate ⇌ 2,5-Diamino-6-(5'-triphosphoryl-3',4'-trihydroxy-2'-oxopentyl)- amino-4-oxopyrimidine | cytosol | 3.5.4.16 | fhw:RN87_10640 | -
2-Amino-4-Hydroxy-6-(Erythro-1,2,3-Trihydroxypropyl) Dihydropteridine Triphosphate Hydrolase | 2,5-Diamino-6-(5'-triphosphoryl-3',4'-trihydroxy-2'-oxopentyl)- amino-4-oxopyrimidine → 7,8-Dihydroneopterin 3'-triphosphate + H2O | cytosol | 3.5.4.16 | fhw:RN87_10640 | -

Subsystem: Folate biosynthesis